melibiose degradation in an organism or community that the file does not name
Subsystem of 382_genome (pavan-kumar-s/community_modelling), a genome-scale metabolic model of an organism or community that the file does not name. It holds 30 reactions and 1 gene.

- H2O + Galactosylglycerol -> Glycerol + Galactose in the cytosol. Galactosylglycerol galactohydrolase (EC 3.2.1.22), encoded by NODE_1_2948594_2949946. KEGG R01104; MetaNetX MNXR100115.
- H2O + Galactinol -> Galactose + L-Inositol in the cytosol. 3-O-alpha-D-Galactosyl-1D-myo-inositol galactohydrolase (EC 3.2.1.22), encoded by NODE_1_2948594_2949946. KEGG R01194, R06093; MetaNetX MNXR99984.
- H2O + Epimelibiose -> Galactose + D-Mannose in the cytosol. Epimelibiose galactohydrolase (EC 3.2.1.22), encoded by NODE_1_2948594_2949946. KEGG R01329, R06142; MetaNetX MNXR97918.
- H2O + Melibiitol -> Sorbitol + Galactose in the cytosol. Melibiitol galactohydrolase (EC 3.2.1.22), encoded by NODE_1_2948594_2949946. KEGG R02926; MetaNetX MNXR101463.
- H2O + Stachyose -> Galactose + Melitose in the cytosol. a-galactosidase (stachyose) (EC 3.2.1.22), encoded by NODE_1_2948594_2949946. KEGG R03634, R06152; MetaNetX MNXR100010.
- H2O + Melitose -> Sucrose + Galactose in the cytosol. Raffinose galactohydrolase (EC 3.2.1.22), encoded by NODE_1_2948594_2949946. KEGG R01103, R06070; MetaNetX MNXR103419.
- H2O + Melitose -> Sucrose + beta D-Galactose in the cytosol. Raffinose galactohydrolase (EC 3.2.1.22), encoded by NODE_1_2948594_2949946.
- H2O + Melitose -> Sucrose + alpha-D-Galactose in the cytosol. Raffinose galactohydrolase (EC 3.2.1.22), encoded by NODE_1_2948594_2949946.
- H2O + Digalactosylceramide <-> Galactose + Cerebroside in the cytosol. alpha-galactosidase, putative / melibiase, putative / alpha-D-galactoside galactohydrolase, putative (EC 3.2.1.22), encoded by NODE_1_2948594_2949946.
- H2O + DGDG <-> Galactose + MGDG in the cytosol. alpha-galactosidase, putative / melibiase, putative / alpha-D-galactoside galactohydrolase, putative (EC 3.2.1.22), encoded by NODE_1_2948594_2949946.
- H2O + Manninotriose -> Galactose + Melibiose in the cytosol. rxn03838 (EC 3.2.1.22), encoded by NODE_1_2948594_2949946. KEGG R05549, R06096; MetaNetX MNXR101747.
- H2O + Melibiose -> D-Glucose + Galactose in the cytosol. melibiose galactohydrolase (EC 3.2.1.22), encoded by NODE_1_2948594_2949946. KEGG R01101, R06091; MetaNetX MNXR97317.
- H2O + Melibiose -> beta-D-Glucose + alpha-D-Galactose in the cytosol. alpha-D-galactosidase (EC 3.2.1.22), encoded by NODE_1_2948594_2949946.
- H2O + Melibiose -> ALPHA-D-GLUCOSE + alpha-D-Galactose in the cytosol. melibiose galactohydrolase (EC 3.2.1.22), encoded by NODE_1_2948594_2949946.
- H2O + Digalactosylceramide -> Galactose + Cerebroside in the cytosol. Digalactosylceramide galactohydrolase (EC 3.2.1.22), encoded by NODE_1_2948594_2949946.
- H2O + DGDG -> Galactose + MGDG in the cytosol. Digalactosyl-diacylglycerol galactohydrolase (EC 3.2.1.22), encoded by NODE_1_2948594_2949946. KEGG R04470; MetaNetX MNXR108908.
- H2O + Galactosylglycerol -> Glycerol + beta D-Galactose in the cytosol. Galactosylglycerol galactohydrolase (EC 3.2.1.22), encoded by NODE_1_2948594_2949946.
- H2O + Galactosylglycerol -> Glycerol + alpha-D-Galactose in the cytosol. Galactosylglycerol galactohydrolase (EC 3.2.1.22), encoded by NODE_1_2948594_2949946.
- H2O + Galactinol -> L-Inositol + beta D-Galactose in the cytosol. 1-alpha-D-Galactosyl-myo-inositol galactohydrolase (EC 3.2.1.22), encoded by NODE_1_2948594_2949946.
- H2O + Galactinol -> L-Inositol + alpha-D-Galactose in the cytosol. 1-alpha-D-Galactosyl-myo-inositol galactohydrolase (EC 3.2.1.22), encoded by NODE_1_2948594_2949946.
- H2O + Epimelibiose -> alpha-D-Galactose + ALPHA-D-MANNOSE in the cytosol. Epimelibiose galactohydrolase (EC 3.2.1.22), encoded by NODE_1_2948594_2949946.
- H2O + Melibiitol -> Sorbitol + beta D-Galactose in the cytosol. Melibiitol galactohydrolase (EC 3.2.1.22), encoded by NODE_1_2948594_2949946.
- H2O + Melibiitol -> Sorbitol + alpha-D-Galactose in the cytosol. Melibiitol galactohydrolase (EC 3.2.1.22), encoded by NODE_1_2948594_2949946.
- H2O + Stachyose -> Melitose + beta D-Galactose in the cytosol. R03634 (EC 3.2.1.22), encoded by NODE_1_2948594_2949946.
- H2O + Stachyose -> Melitose + alpha-D-Galactose in the cytosol. R03634 (EC 3.2.1.22), encoded by NODE_1_2948594_2949946.
- H2O + Digalactosylceramide -> beta D-Galactose + Cerebroside in the cytosol. Digalactosylceramide galactohydrolase (EC 3.2.1.22), encoded by NODE_1_2948594_2949946.
- H2O + Digalactosylceramide -> Cerebroside + alpha-D-Galactose in the cytosol. Digalactosylceramide galactohydrolase (EC 3.2.1.22), encoded by NODE_1_2948594_2949946.
- H2O + 2,3-Di-O-acyl-1-O-(6-O-alpha-D-galactosyl-beta-D-galactosyl)-D- glycerol -> beta D-Galactose + MGDG in the cytosol. Digalactosyl-diacylglycerol galactohydrolase (EC 3.2.1.22), encoded by NODE_1_2948594_2949946.
- H2O + 2,3-Di-O-acyl-1-O-(6-O-alpha-D-galactosyl-beta-D-galactosyl)-D- glycerol -> MGDG + alpha-D-Galactose in the cytosol. Digalactosyl-diacylglycerol galactohydrolase (EC 3.2.1.22), encoded by NODE_1_2948594_2949946.
- H2O + Manninotriose -> Melibiose + alpha-D-Galactose in the cytosol. R05549 (EC 3.2.1.22), encoded by NODE_1_2948594_2949946.